Cardiolipin Biosynthesis CL(20:5(5Z,8Z,11Z,14Z,17Z)/18:4(6Z,9Z,12Z,15Z)/16:1(9Z)/20:3(11Z,14Z,17Z)) (SMP0707882)

Organism: Rattus norvegicus
Category: Metabolite Pathway / Metabolic

Summary
Cardiolipin (CL) is an important component of the inner mitochondrial membrane where it constitutes about 20% of the total lipid composition. It is essential for the optimal function of numerous enzymes that are involved in mitochondrial energy metabolism (Wikipedia). Cardiolipin biosynthesis occurs mainly in the mitochondria, but there also exists an alternative synthesis route for CDP-diacylglycerol that takes place in the endoplasmic reticulum. This second route may supplement this pathway. All membrane-localized enzymes are coloured dark green in the image. First, dihydroxyacetone phosphate (or glycerone phosphate) from glycolysis is used by the cytosolic enzyme glycerol-3-phosphate dehydrogenase [NAD(+)] to synthesize sn-glycerol 3-phosphate. Second, the mitochondrial outer membrane enzyme glycerol-3-phosphate acyltransferase esterifies an acyl-group to the sn-1 position of sn-glycerol 3-phosphate to form 1-acyl-sn-glycerol 3-phosphate (lysophosphatidic acid or LPA). Third, the enzyme 1-acyl-sn-glycerol-3-phosphate acyltransferase converts LPA into phosphatidic acid (PA or 1,2-diacyl-sn-glycerol 3-phosphate) by esterifying an acyl-group to the sn-2 position of the glycerol backbone. PA is then transferred to the inner mitochondrial membrane to continue cardiolipin synthesis. Fourth, magnesium-dependent phosphatidate cytidylyltransferase catalyzes the conversion of PA into CDP-diacylglycerol. Fifth, CDP-diacylglycerol--glycerol-3-phosphate 3-phosphatidyltransferase synthesizes phosphatidylglycerophosphate (PGP). Sixth, phosphatidylglycerophosphatase and protein-tyrosine phosphatase dephosphorylates PGP to form phosphatidylglycerol (PG). Last, cardiolipin synthase catalyzes the synthesis of cardiolipin by transferring a phosphatidyl group from a second CDP-diacylglycerol to PG. It requires a divalent metal cation cofactor.

References
PMID 15057822, PMID 22673903, PMID 15489334, PMID 15632090